Organism: Homo sapiens
Category: Metabolite Pathway / Metabolic

Description
A triglyceride (TG, triacylglycerol, TAG, or triacylglyceride) is an ester derived from glycerol and three fatty acids. Triglycerides are the main constituents of body fat in humans and other animals, as well as vegetable fat. They are also present in the blood to enable the bidirectional transference of adipose fat and blood glucose from the liver, and are a major component of human skin oils. (Wikipedia) De novo biosynthesis of triglycerides is also known as the phosphatidic acid pathway, and it is mainly associated with the liver and adipose tissue. All membrane-localized enzymes are coloured dark green in the image. First, dihydroxyacetone phosphate (or glycerone phosphate) from glycolysis is used by the cytosolic enzyme glycerol-3-phosphate dehydrogenase [NAD(+)] to synthesize sn-glycerol 3-phosphate. Second, the mitochondrial outer membrane enzyme glycerol-3-phosphate acyltransferase esterifies an acyl-group to the sn-1 position of sn-glycerol 3-phosphate to form 1-acyl-sn-glycerol 3-phosphate (lysophosphatidic acid or LPA). The next three steps are localized to the endoplasmic reticulum membrane. The enzyme 1-acyl-sn-glycerol-3-phosphate acyltransferase converts LPA into phosphatidic acid (1,2-diacyl-sn-glycerol 3-phosphate) by esterifying an acyl-group to the sn-2 position of the glycerol backbone. Next, magnesium-dependent phosphatidate phosphatase catalyzes the conversion of phosphatidic acid into diacylglycerol. Last, the enzyme diacylglycerol O-acyltransferase synthesizes triacylglycerol from diacylglycerol and a fatty acyl-CoA.

Reactions and transport
1. NADH + Dihydroxyacetone phosphate + Hydrogen Ion => NAD + Glycerol 3-phosphate; catalyst: Glycerol-3-phosphate dehydrogenase [NAD(+)], cytoplasmic (GPD1)
2. Gondoyl-CoA + Glycerol 3-phosphate => Coenzyme A + LPA(20:1(11Z)/0:0); catalyst: Glycerol-3-phosphate acyltransferase 1, mitochondrial (GPAM)
3. Osbondoyl-CoA + LPA(20:1(11Z)/0:0) => Coenzyme A + PA(20:1(11Z)/22:5(4Z,7Z,10Z,13Z,16Z)); catalyst: 1-acyl-sn-glycerol-3-phosphate acyltransferase alpha (AGPAT1)
4. Water + PA(20:1(11Z)/22:5(4Z,7Z,10Z,13Z,16Z)) => DG(20:1(11Z)/22:5(4Z,7Z,10Z,13Z,16Z)/0:0) + Phosphate; catalyst: Phosphatidate phosphatase LPIN1 (LPIN1)
5. DG(20:1(11Z)/22:5(4Z,7Z,10Z,13Z,16Z)/0:0) + Adrenoyl-CoA => Coenzyme A + TG(20:1(11Z)/22:5(4Z,7Z,10Z,13Z,16Z)/22:4(7Z,10Z,13Z,16Z)); catalyst: Diacylglycerol O-acyltransferase 1 (DGAT1)

Linked pathways
Glycolysis via Dihydroxyacetone phosphate

Proteins
Glycerol-3-phosphate acyltransferase 1, mitochondrial (GPAM, Q9HCL2); Glycerol-3-phosphate dehydrogenase [NAD(+)], cytoplasmic (GPD1, P21695); 1-acyl-sn-glycerol-3-phosphate acyltransferase alpha (AGPAT1, Q99943); Diacylglycerol O-acyltransferase 1 (DGAT1, O75907); Phosphatidate phosphatase LPIN1 (LPIN1, Q14693)

Metabolites
Adrenoyl-CoA; Coenzyme A; DG(20:1(11Z)/22:5(4Z,7Z,10Z,13Z,16Z)/0:0); Dihydroxyacetone phosphate; Glycerol 3-phosphate; Gondoyl-CoA; Hydrogen Ion; LPA(20:1(11Z)/0:0); NAD; NADH; Osbondoyl-CoA; PA(20:1(11Z)/22:5(4Z,7Z,10Z,13Z,16Z)); Phosphate; TG(20:1(11Z)/22:5(4Z,7Z,10Z,13Z,16Z)/22:4(7Z,10Z,13Z,16Z)); Water

References
PMID 18238778, PMID 21873652, PMID 16214399, PMID 8944226, PMID 24549054, PMID 7772607, PMID 14702039, PMID 17974005

Pathway: De Novo Triacylglycerol Biosynthesis TG(20:1(11Z)/22:5(4Z,7Z,10Z,13Z,16Z)/22:4(7Z,10Z,13Z,16Z)) (SMP0022890, PW023765)